A KEGG organism pathway
Organism: Paenibacillus polymyxa SC2 (Prokaryotes > Bacteria > Bacilli > Paenibacillus)
Projected from a reference pathway through KEGG orthologs, so not all of it need apply to this organism.

Reaction sequence 1 (genes listed for only part of it)
(1) Malonyl-[acyl-carrier protein] => Malonyl-[acp] methyl ester. Reaction R09543. No gene is listed for this step.
(2) Malonyl-[acp] methyl ester => 3-Ketoglutaryl-[acp] methyl ester. Malonyl-[acp] methyl ester + Malonyl-[acyl-carrier protein] <=> 3-Ketoglutaryl-[acp] methyl ester + CO2 + Acyl-carrier protein (R10115, EC 2.3.1.179). Catalysed by 3-oxoacyl-[acyl-carrier-protein] synthase II: fusC (PPSC2_00405), fabFB (PPSC2_09180), fabF3 (PPSC2_09685).
(3) 3-Ketoglutaryl-[acp] methyl ester => 3-Hydroxyglutaryl-[acp] methyl ester. 3-Ketoglutaryl-[acp] methyl ester + NADPH + H+ <=> 3-Hydroxyglutaryl-[acp] methyl ester + NADP+ (R10116, EC 1.1.1.100). Catalysed by 3-oxoacyl-[acyl-carrier protein] reductase: scd (PPSC2_04530), fabG5 (PPSC2_09675), fabG7 (PPSC2_10210), fabG1 (PPSC2_13330), fabG11 (PPSC2_20500), fabG15 (PPSC2_24810), PPSC2_24835.
(4) 3-Hydroxyglutaryl-[acp] methyl ester => Enoylglutaryl-[acp] methyl ester. 3-Hydroxyglutaryl-[acp] methyl ester <=> Enoylglutaryl-[acp] methyl ester + H2O (R10117, EC 4.2.1.59). Catalysed by 3-hydroxyacyl-[acyl-carrier-protein] dehydratase: fusB (PPSC2_00410), fabZ3 (PPSC2_23190).
(5) Enoylglutaryl-[acp] methyl ester => Glutaryl-[acp] methyl ester. Enoylglutaryl-[acp] methyl ester + NADPH + H+ <=> Glutaryl-[acp] methyl ester + NADP+ (R10118, EC 1.3.1.10). Catalysed by enoyl-[acyl-carrier protein] reductase I: fusG (PPSC2_00385).
(6) Glutaryl-[acp] methyl ester => 3-Ketopimeloyl-[acp] methyl ester. Glutaryl-[acp] methyl ester + Malonyl-[acyl-carrier protein] <=> 3-Ketopimeloyl-[acp] methyl ester + CO2 + Acyl-carrier protein (R10119, EC 2.3.1.179). Catalysed by 3-oxoacyl-[acyl-carrier-protein] synthase II: fusC, fabFB, fabF3.
(7) 3-Ketopimeloyl-[acp] methyl ester => 3-Hydroxypimeloyl-[acp] methyl ester. 3-Ketopimeloyl-[acp] methyl ester + NADPH + H+ <=> 3-Hydroxypimeloyl-[acp] methyl ester + NADP+ (R10120, EC 1.1.1.100). Catalysed by 3-oxoacyl-[acyl-carrier protein] reductase: scd, fabG5, fabG7, fabG1, fabG11, fabG15, PPSC2_24835.
(8) 3-Hydroxypimeloyl-[acp] methyl ester => Enoylpimeloyl-[acp] methyl ester. 3-Hydroxypimeloyl-[acp] methyl ester <=> Enoylpimeloyl-[acp] methyl ester + H2O (R10121, EC 4.2.1.59). Catalysed by 3-hydroxyacyl-[acyl-carrier-protein] dehydratase: fusB, fabZ3.
(9) Enoylpimeloyl-[acp] methyl ester => Pimeloyl-[acyl-carrier protein] methyl ester. Enoylpimeloyl-[acp] methyl ester + NADPH + H+ <=> Pimeloyl-[acyl-carrier protein] methyl ester + NADP+ (R10122, EC 1.3.1.10). Catalysed by enoyl-[acyl-carrier protein] reductase I: fusG.
(10) Pimeloyl-[acyl-carrier protein] methyl ester => Pimeloyl-[acyl-carrier protein]. Reaction R09725. No gene is listed for this step.

Further reactions
* Dethiobiotin => Biotin. Dethiobiotin + Sulfur donor + 2 S-Adenosyl-L-methionine + 2 e- + 2 H+ <=> Biotin + 2 L-Methionine + 2 5'-Deoxyadenosine (R01078, EC 2.8.1.6). Catalysed by biotin synthase: bioB1 (PPSC2_13175), bioB3 (PPSC2_14270).
* Biotin => Biotinyl-5'-AMP. ATP + Biotin <=> Diphosphate + Biotinyl-5'-AMP (R01074, EC 6.3.4.15). Catalysed by BirA family transcriptional regulator, biotin operon repressor / biotin---[acetyl-CoA-carboxylase] ligase: birA (PPSC2_14445).
* Biotinyl-5'-AMP => Holo-[carboxylase]. Biotinyl-5'-AMP + Apo-[carboxylase] <=> AMP + Holo-[carboxylase] (R05145, EC 6.3.4.15). Catalysed by BirA family transcriptional regulator, biotin operon repressor / biotin---[acetyl-CoA-carboxylase] ligase: birA.

The pathway described above: Biotin metabolism - Paenibacillus polymyxa SC2
KEGG pathway ppm00780
Class: Metabolism > Metabolism of cofactors and vitamins
